# De Novo Triacylglycerol Biosynthesis TG(20:0/i-17:0/i-17:0) (SMP0102097, PW103137)

Organism: Mus musculus
Category: Metabolite Pathway / Metabolic
Propagated by homology from SMP0034237

## Summary
A triglyceride (TG, triacylglycerol, TAG, or triacylglyceride) is an ester derived from glycerol and three fatty acids. Triglycerides are the main constituents of body fat in humans and other animals, as well as vegetable fat. They are also present in the blood to enable the bidirectional transference of adipose fat and blood glucose from the liver, and are a major component of human skin oils (Wikipedia). De novo biosynthesis of triglycerides is also known as the phosphatidic acid pathway, and it is mainly associated with the liver and adipose tissue. All membrane-localized enzymes are coloured dark green in the image. First, dihydroxyacetone phosphate (or glycerone phosphate) from glycolysis is used by the cytosolic enzyme glycerol-3-phosphate dehydrogenase [NAD(+)] to synthesize sn-glycerol 3-phosphate. Second, the mitochondrial outer membrane enzyme glycerol-3-phosphate acyltransferase esterifies an acyl-group to the sn-1 position of sn-glycerol 3-phosphate to form 1-acyl-sn-glycerol 3-phosphate (lysophosphatidic acid or LPA). The next three steps are localized to the endoplasmic reticulum membrane. The enzyme 1-acyl-sn-glycerol-3-phosphate acyltransferase converts LPA into phosphatidic acid (1,2-diacyl-sn-glycerol 3-phosphate) by esterifying an acyl-group to the sn-2 position of the glycerol backbone. Next, magnesium-dependent phosphatidate phosphatase catalyzes the conversion of phosphatidic acid into diacylglycerol. Last, the enzyme diacylglycerol O-acyltransferase synthesizes triacylglycerol from diacylglycerol and a fatty acyl-CoA.

## Steps
1. NADH + Dihydroxyacetone phosphate + Hydrogen Ion => NAD + Glycerol 3-phosphate; enzyme: Glycerol-3-phosphate dehydrogenase [NAD(+)], cytoplasmic (Gpd1)
2. Eicosanoyl-CoA + Glycerol 3-phosphate => Coenzyme A + LPA(20:0/0:0); enzyme: Glycerol-3-phosphate acyltransferase 1, mitochondrial (Gpam)
3. Transport: LPA(20:0/0:0) [Mitochondrial Outer Membrane] => LPA(20:0/0:0) [Endoplasmic Reticulum Membrane]
4. LPA(20:0/0:0) + Isoheptadecanoyl-CoA => Coenzyme A + PA(20:0/i-17:0); enzyme: 1-acyl-sn-glycerol-3-phosphate acyltransferase beta (Agpat2)
5. Water + PA(20:0/i-17:0) => DG(20:0/i-17:0/0:0) + Phosphate; enzyme: Phosphatidate phosphatase LPIN1 (Lpin1)
6. Isoheptadecanoyl-CoA + DG(20:0/i-17:0/0:0) => Coenzyme A + TG(20:0/i-17:0/i-17:0); enzyme: Diacylglycerol O-acyltransferase 1 (Dgat1)

## Linked pathways
Glycolysis via Dihydroxyacetone phosphate

## Proteins
Diacylglycerol O-acyltransferase 1 (Dgat1, Q9Z2A7); Glycerol-3-phosphate acyltransferase 1, mitochondrial (Gpam, Q61586); Phosphatidate phosphatase LPIN1 (Lpin1, Q91ZP3); 1-acyl-sn-glycerol-3-phosphate acyltransferase beta (Agpat2, Q8K3K7); Glycerol-3-phosphate dehydrogenase [NAD(+)], cytoplasmic (Gpd1, P13707)

## Metabolites
Coenzyme A; DG(20:0/i-17:0/0:0); Dihydroxyacetone phosphate; Eicosanoyl-CoA; Glycerol 3-phosphate; Hydrogen Ion; Isoheptadecanoyl-CoA; LPA(20:0/0:0); NAD; NADH; PA(20:0/i-17:0); Phosphate; TG(20:0/i-17:0/i-17:0); Water

## References
PMID 8944226, PMID 3027100, PMID 3755721, PMID 3015943, PMID 11792863, PMID 11138012, PMID 16141072